Beta-alanine metabolism in Escherichia coli KTE156
Subsystem of AGORA2 Escherichia coli KTE156, a genome-scale metabolic model of Escherichia coli KTE156, version 2.01. It holds 8 reactions and 15 genes.

- 4-Aminobutanal + H2O + NAD+ → 4-Aminobutanoate + 2 H+ + NADH in the cytosol. Aminobutyraldehyde Dehydrogenase (EC 1.2.1.-, 1.2.1.19, 1.2.1.3), encoded by (WP_000153502.1 or WP_000183980.1) or A31A_RS12605 or (A31A_RS02730 or WP_000799956.1) or A31A_RS12750.
- 4-Aminobutanal + H2O + NADP+ ⇌ 4-Aminobutanoate + 2 H+ + NADPH in the cytosol. 4-Aminobutyraldehyde:nad[c]+ oxidoreductase (EC 1.2.1.3), encoded by WP_000153502.1 or WP_000183980.1.
- L-aspartate + H+ → beta-alanine + CO2 in the cytosol. Aspartate 1-Decarboxylase (EC 4.1.1.11, 4.1.1.15), encoded by 1182730.3.862.peg.
- Anserine + H2O ⇌ 3-Methylhistidine + beta-alanine in the cytosol. beta-Alanyl-N(pai)-methyl-L-histidine hydrolase, encoded by WP_000444561.1.
- beta-Alanopine + H2O + NAD+ ⇌ beta-alanine + H+ + NADH + Pyruvate in the cytosol. N-(D-1-carboxyethyl)-beta-alanine:NAD+ oxidoreductase(beta-alanine-forming), encoded by A31A_RS18920 or WP_000624375.1.
- H2O + N-Acetyl-beta-alanine ⇌ Acetate + beta-alanine in the cytosol. N-Acetyl-beta-alanine amidohydrolase, encoded by WP_000271153.1 or A31A_RS16215 or WP_001326623.1.
- beta-Alanyl-CoA ⇌ H+ + Ammonium + acryloyl-CoA(4-) in the cytosol. beta-Alanyl-CoA cmmonia-lyase, encoded by A31A_RS00050 or WP_001230087.1.
- beta-Aminopropion aldehyde + H2O + NAD+ → beta-alanine + 2 H+ + NADH in the cytosol. Beta-Aminopropion Aldehyde:NAD+ Oxidoreductase, encoded by (WP_000183980.1 or WP_000153502.1) or A31A_RS12750.